A KEGG organism pathway
Organism: Aggregatibacter actinomycetemcomitans D11S-1 (Prokaryotes > Bacteria > other Gammaproteobacteria > Aggregatibacter)
Projected from a reference pathway through KEGG orthologs, so not all of it need apply to this organism.

## Reactions
* Acetaldehyde => Acetyl-CoA. Acetaldehyde + CoA + NAD+ <=> Acetyl-CoA + NADH + H+ (R00228, EC 1.2.1.10). Catalysed by acetaldehyde dehydrogenase / alcohol dehydrogenase: D11S_1811.
* 1-Hydroxymethylnaphthalene => 1-Naphthaldehyde. 1-Hydroxymethylnaphthalene + NAD+ <=> 1-Naphthaldehyde + NADH + H+ (R06917, EC 1.1.1.1). Catalysed by S-(hydroxymethyl)glutathione dehydrogenase / alcohol dehydrogenase: D11S_0481; acetaldehyde dehydrogenase / alcohol dehydrogenase: D11S_1811.
* (2-Naphthyl)methanol => 2-Naphthaldehyde. (2-Naphthyl)methanol + NAD+ <=> 2-Naphthaldehyde + NADH + H+ (R06927, EC 1.1.1.1). Catalysed by S-(hydroxymethyl)glutathione dehydrogenase / alcohol dehydrogenase: D11S_0481; acetaldehyde dehydrogenase / alcohol dehydrogenase: D11S_1811.

This pathway is Degradation of aromatic compounds - Aggregatibacter actinomycetemcomitans D11S-1.
KEGG pathway aat01220
Class: Pathway map

Microorganisms are known to be capable of degrading diverse chemical substances including man-made chemicals in the environment that are mostly aromatic compounds. This diagram illustrates combination patterns of reaction modules for biodegradation of aromatic compounds, consisting of three main types of ring dihydroxylation modules, followed by meta- or ortho-cleavage modules, together with an optional preprocessing module for converting methyl group to carboxyl group on the aromatic ring.
